# Cardiolipin Biosynthesis CL(18:2(9Z,11Z)/20:4(5Z,8Z,11Z,14Z)/18:1(9Z)/18:2(9Z,12Z)) (SMP0216606)

Organism: Homo sapiens
Category: Metabolic

## Summary
Cardiolipin (CL) is an important component of the inner mitochondrial membrane where it constitutes about 20% of the total lipid composition. It is essential for the optimal function of numerous enzymes that are involved in mitochondrial energy metabolism (Wikipedia). Cardiolipin biosynthesis occurs mainly in the mitochondria, but there also exists an alternative synthesis route for CDP-diacylglycerol that takes place in the endoplasmic reticulum. This second route may supplement this pathway. All membrane-localized enzymes are coloured dark green in the image. First, dihydroxyacetone phosphate (or glycerone phosphate) from glycolysis is used by the cytosolic enzyme glycerol-3-phosphate dehydrogenase [NAD(+)] to synthesize sn-glycerol 3-phosphate. Second, the mitochondrial outer membrane enzyme glycerol-3-phosphate acyltransferase esterifies an acyl-group to the sn-1 position of sn-glycerol 3-phosphate to form 1-acyl-sn-glycerol 3-phosphate (lysophosphatidic acid or LPA). Third, the enzyme 1-acyl-sn-glycerol-3-phosphate acyltransferase converts LPA into phosphatidic acid (PA or 1,2-diacyl-sn-glycerol 3-phosphate) by esterifying an acyl-group to the sn-2 position of the glycerol backbone. PA is then transferred to the inner mitochondrial membrane to continue cardiolipin synthesis. Fourth, magnesium-dependent phosphatidate cytidylyltransferase catalyzes the conversion of PA into CDP-diacylglycerol. Fifth, CDP-diacylglycerol--glycerol-3-phosphate 3-phosphatidyltransferase synthesizes phosphatidylglycerophosphate (PGP). Sixth, phosphatidylglycerophosphatase and protein-tyrosine phosphatase dephosphorylates PGP to form phosphatidylglycerol (PG). Last, cardiolipin synthase catalyzes the synthesis of cardiolipin by transferring a phosphatidyl group from a second CDP-diacylglycerol to PG. It requires a divalent metal cation cofactor.

## Reactions among these elements
1. Dihydroxyacetone phosphate + NADH => Glycerol 3-phosphate + NAD; catalyst: Glycerol-3-phosphate dehydrogenase [NAD(+)], cytoplasmic (GPD1)

## Proteins
Glycerol-3-phosphate dehydrogenase [NAD(+)], cytoplasmic (GPD1, P21695); 1-Acyl-sn-glycerol-3-phosphate acyltransferase epsilon (AGPAT5, Q9NUQ2); Phosphatidate cytidylyltransferase 2 (CDS2, O95674); CDP-diacylglycerol--glycerol-3-phosphate 3-phosphatidyltransferase, mitochondrial (PGS1, Q32NB8); Phosphatidylglycerophosphatase and protein-tyrosine phosphatase 1 (PTPMT1, Q8WUK0); Cardiolipin synthase (CRLS1, Q9UJA2); Glycerol-3-phosphate acyltransferase

## Genes in the diagram
GPAM

## Metabolites
(9Z,11Z)-Octadecadienoyl-CoA; Arachidonyl-CoA; CDP-DG(18:1(9Z)/18:2(9Z,12Z)); Coenzyme A; Cytidine monophosphate; Cytidine triphosphate; Dihydroxyacetone phosphate; Glycerol 3-phosphate; Hydrogen Ion; NAD; NADH; PG(16:0/16:0); Phosphate; Pyrophosphate; Water

## References
PMID 16678169, PMID 21173190, PMID 22409430, PMID 16460752, PMID 24549054, PMID 7772607, PMID 14702039, PMID 17974005